Oxidative Phosphorylation in an organism or community that the file does not name
Subsystem of bin.5.strict (franciscozorrilla/metaGEM), a genome-scale metabolic model of an organism or community that the file does not name. It holds 5 reactions and 2 genes.
The model file names no subsystems; reactions are grouped by the subsystem or pathway that their identifiers have in BiGG, VMH, KEGG or MetaCyc, so a group may be only a fragment of its pathway.

1. Calcium transport via ABC system (CA2abc), EC 3.6.3.8
   ATP [cytosol] + H2O [cytosol] + Calcium [extracellular space] => ADP [cytosol] + Calcium [cytosol] + H+ [cytosol] + Phosphate [cytosol]
   Genes: NODE_77_length_8912_cov_3_375748

2. Cytochrome oxidase bo3 (ubiquinol-8: 4 protons) (periplasm) (CYTBO3_4pp)
   4 H+ [cytosol] + 0.5 O2 [cytosol] + Ubiquinol-8 [cytosol] => H2O [cytosol] + Ubiquinone-8 [cytosol] + 4 H+ [periplasm]

3. Hydrogenase (ubiquinone-8: 2 protons) (periplasm) (HYD1pp)
   2 H+ [cytosol] + H2 [cytosol] + Ubiquinone-8 [cytosol] => Ubiquinol-8 [cytosol] + 2 H+ [periplasm]

4. Hydrogenase (menaquinone8: 2 protons) (periplasm) (HYD2pp)
   2 H+ [cytosol] + H2 [cytosol] + Menaquinone 8 [cytosol] => Menaquinol 8 [cytosol] + 2 H+ [periplasm]

5. Thioredoxin reductase (NADPH) (TRDR), EC 1.8.1.9
   H+ + NADPH + Oxidized thioredoxin => NADP+ + Reduced thioredoxin  (cytosol)
   Genes: NODE_87_length_7542_cov_4_705623

Genes: NODE_77_length_8912_cov_3_375748, NODE_87_length_7542_cov_4_705623